Acylglycerides metabolism in Homo sapiens
Subsystem of blankName (saracardoso/Metabolic_Models), a genome-scale metabolic model of Homo sapiens. It holds 21 reactions and 39 genes.

reaction | equation | compartment | EC | gene rule | PMID
MAR00001 | chylomicron → chylomicron remnant + 77243 TAG-chylomicron pool | extracellular | 3.1.1.34, 3.1.1.23 | MGLL or ABHD12 or SDC1 or HSPG2 or ABHD6 or LPL or GPIHBP1 | 3942763, 1279089, 5057882, 8728311, 16200213 Closed in the default model.
MAR00002 | H2O + TAG-chylomicron pool → 1,2-diacylglycerol-chylomicron pool + fatty acid-chylomicron pool | extracellular | 3.1.1.34 | LPL | - Closed in the default model.
MAR00003 | 1,2-diacylglycerol-chylomicron pool + H2O → 1-acylglycerol-chylomicron pool + fatty acid-chylomicron pool | extracellular | 3.1.1.3 | PNPLA4 or LIPE or PNPLA3 or LIPG or AADAC or DAGLA or DAGLB or LIPC or CEL or PNLIP or PNPLA2 or LIPF or PNLIPRP1 or PNLIPRP3 or PNLIPRP2 | 11040182, 1379598, 11812220, 15224187 Closed in the default model.
MAR00005 | 1-acylglycerol-chylomicron pool + H2O → glycerol + fatty acid-chylomicron pool | cytosol | 3.1.1.23 | MGLL or ABHD12 or ABHD6 | 2318975, 15272052, 8526865, 889853, 9341166
MAR00449 | FAD + sn-glycerol-3-phosphate → DHAP + FADH2 | mitochondria | 1.1.5.3 | GPD2 | 7821823, 8687421, 8163052
MAR00668 | 1,2-diacylglycerol-LD-PI pool + H2O → 1-acylglycerol-LD-PI pool + H+ + fatty acid pool | cytosol | 3.1.1.3 | PNPLA4 or LIPE or PNPLA3 or LIPG or AADAC or DAGLA or DAGLB or LIPC or CEL or PNLIP or PNPLA2 or LIPF or PNLIPRP1 or PNLIPRP3 or PNLIPRP2 | 11812220, 15224187
MAR00683 | 1-acylglycerol-LD-PI pool + H2O → glycerol + H+ + fatty acid pool | cytosol | 3.1.1.23 | MGLL or ABHD12 or ABHD6 | 15272052, 8526865, 889853, 9341166
MAR00669 | 1,2-diacylglycerol-LD-PC pool + H2O → 1-acylglycerol-LD-PC pool + H+ + fatty acid pool | cytosol | 3.1.1.3 | PNPLA4 or LIPE or PNPLA3 or LIPG or AADAC or DAGLA or DAGLB or LIPC or CEL or PNLIP or PNPLA2 or LIPF or PNLIPRP1 or PNLIPRP3 or PNLIPRP2 | 11812220, 15224187
MAR00680 | 1-acylglycerol-LD-PC pool + H2O → glycerol + H+ + fatty acid pool | cytosol | 3.1.1.23 | MGLL or ABHD12 or ABHD6 | 15272052, 8526865, 889853, 9341166
MAR00670 | 1,2-diacylglycerol-LD-PE pool + H2O → 1-acylglycerol-LD-PE pool + H+ + fatty acid pool | cytosol | 3.1.1.3 | PNPLA4 or LIPE or PNPLA3 or LIPG or AADAC or DAGLA or DAGLB or LIPC or CEL or PNLIP or PNPLA2 or LIPF or PNLIPRP1 or PNLIPRP3 or PNLIPRP2 | 11812220, 15224187
MAR00681 | 1-acylglycerol-LD-PE pool + H2O → glycerol + H+ + fatty acid pool | cytosol | 3.1.1.23 | MGLL or ABHD12 or ABHD6 | 15272052, 8526865, 889853, 9341166
MAR00671 | 1,2-diacylglycerol-LD-PS pool + H2O → 1-acylglycerol-LD-PS pool + H+ + fatty acid pool | cytosol | 3.1.1.3 | PNPLA4 or LIPE or PNPLA3 or LIPG or AADAC or DAGLA or DAGLB or LIPC or CEL or PNLIP or PNPLA2 or LIPF or PNLIPRP1 or PNLIPRP3 or PNLIPRP2 | 11812220, 15224187
MAR00682 | 1-acylglycerol-LD-PS pool + H2O → glycerol + H+ + fatty acid pool | cytosol | 3.1.1.23 | MGLL or ABHD12 or ABHD6 | 15272052, 8526865, 889853, 9341166
MAR00672 | 1,2-diacylglycerol-LD-SM pool + H2O → 1-acylglycerol-LD-SM pool + H+ + fatty acid pool | cytosol | 3.1.1.3 | PNPLA4 or LIPE or PNPLA3 or LIPG or AADAC or DAGLA or DAGLB or LIPC or CEL or PNLIP or PNPLA2 or LIPF or PNLIPRP1 or PNLIPRP3 or PNLIPRP2 | 11812220, 15224187
MAR00684 | 1-acylglycerol-LD-SM pool + H2O → glycerol + H+ + fatty acid pool | cytosol | 3.1.1.23 | MGLL or ABHD12 or ABHD6 | 15272052, 8526865, 889853, 9341166
MAR07588 | DHAP + acyl-CoA pool → acylglycerone-phosphate + CoA | cytosol | 2.3.1.42 | GNPAT | -
MAR00604 | 1,2-diacylglycerol-LD-TAG pool + ATP → ADP + H+ + phosphatidate-LD-TAG pool | cytosol | 2.7.1.107 | DGKG or DGKA or DGKD or DGKH or DGKB or DGKQ or DGKZ or DGKE or DGKI or DGKK | - Closed in the default model.
MAR00605 | 1,2-diacylglycerol-LD-TAG pool + acyl-CoA pool → CoA + TAG-LD pool | cytosol | 2.3.1.20, 2.3.1.22 | DGAT2 or MOGAT3 or MOGAT1 or MOGAT2 or DGAT1 | 9789033 Closed in the default model.
MAR00665 | H2O + TAG-LD pool → 1,2-diacylglycerol-LD-TAG pool + H+ + fatty acid pool | cytosol | 3.1.1.3 | PNPLA4 or LIPE or PNPLA3 or LIPG or AADAC or DAGLA or DAGLB or LIPC or CEL or PNLIP or PNPLA2 or LIPF or PNLIPRP1 or PNLIPRP3 or PNLIPRP2 | 11812220, 15224187 Closed in the default model.
MAR00667 | 1,2-diacylglycerol-LD-TAG pool + H2O → 1-acylglycerol-LD-TG1 pool + H+ + fatty acid pool | cytosol | 3.1.1.3 | PNPLA4 or LIPE or PNPLA3 or LIPG or AADAC or DAGLA or DAGLB or LIPC or CEL or PNLIP or PNPLA2 or LIPF or PNLIPRP1 or PNLIPRP3 or PNLIPRP2 | 11812220, 15224187
MAR00679 | 1-acylglycerol-LD-TG1 pool + H2O → glycerol + H+ + fatty acid pool | cytosol | 3.1.1.23 | MGLL or ABHD12 or ABHD6 | 15272052, 8526865, 889853, 9341166

Genes: MGLL, ABHD12, SDC1, HSPG2, ABHD6, LPL, GPIHBP1, PNPLA4, LIPE, PNPLA3, LIPG, AADAC, DAGLA, DAGLB, LIPC, CEL, PNLIP, PNPLA2, LIPF, PNLIPRP1, PNLIPRP3, PNLIPRP2, GPD2, DGKG, DGKA, DGKD, DGKH, DGKB, DGKQ, DGKZ, DGKE, DGKI, DGKK, DGAT2, MOGAT3, MOGAT1, MOGAT2, DGAT1, GNPAT